One subsystem of Path2Models BMID000000142759, a genome-scale metabolic model of Sarcophilus harrisii: 22 reactions and 28 genes.
The model assigns no subsystems; reactions are grouped by the KEGG pathway of their KEGG reaction, so a group may be only a fragment of its pathway. Arrows are two-way because the pipeline did not curate directions.

- 2 H(+) + 5-phosphoribosyl diphosphate + quinolinate(2-) <-> diphosphate(3-) + CO(2) + nicotinate beta-D-ribonucleotide in the intracellular. Nicotinate-nucleotide:pyrophosphate phosphoribosyltransferase (carboxylating) (EC 2.4.2.19), encoded by QPRT.
- H2O + deamido-NAD(2-) <-> 2 H(+) + AMP + nicotinate beta-D-ribonucleotide in the intracellular. Deamino-NAD+ nucleotidohydrolase (EC 3.6.1.22, 3.6.1.9), encoded by NUDT12 or ENPP3 or ENPP1.
- nicotinate beta-D-ribonucleotide + H2O <-> beta-D-ribosylnicotinate + phosphate in the intracellular. Nicotinate D-ribonucleotide phosphohydrolase (EC 3.1.3.5), encoded by NT5E or NT5C2 or NT5C1A or NT5C3A or NT5C or NT5C3B or NT5C1B or NT5M.
- H(+) + nicotinate beta-D-ribonucleotide + ADP <-> beta-D-ribosylnicotinate + ATP in the intracellular. ATP:beta-D-ribosylnicotinate 5-phosphotransferase (EC 2.7.1.173), encoded by NMRK2 or NMRK1.
- H(+) + nicotinate + alpha-D-ribose 1-phosphate(2-) <-> beta-D-ribosylnicotinate + phosphate in the intracellular. Nicotinate D-ribonucleoside:orthophosphate ribosyltransferase (EC 2.4.2.1), encoded by PNP.
- H(+) + nicotinate beta-D-ribonucleotide + ATP <-> diphosphate(3-) + deamido-NAD(2-) in the intracellular. ATP:nicotinamide-nucleotide adenylyltransferase (EC 2.7.7.1, 2.7.7.18), encoded by NMNAT2 or NMNAT1 or NMNAT3.
- H2O + ATP + deamido-NAD(2-) + L-glutamine zwitterion <-> H(+) + diphosphate(3-) + AMP + NAD(+) + L-glutamate in the intracellular. Deamido-NAD+:L-glutamine amido-ligase (AMP-forming) (EC 6.3.1.5, 6.3.5.1), encoded by NADSYN1.
- H2O + NAD(+) <-> 2 H(+) + AMP + beta-nicotinamide D-ribonucleotide in the intracellular. NAD+ phosphohydrolase (EC 3.6.1.22, 3.6.1.9, 6.5.1.2), encoded by NUDT12 or ENPP3 or ENPP1.
- H(+) + ATP + beta-nicotinamide D-ribonucleotide <-> diphosphate(3-) + NAD(+) in the intracellular. ATP:nicotinamide-nucleotide adenylyltransferase (EC 2.7.7.1, 2.7.7.18), encoded by NMNAT2 or NMNAT1 or NMNAT3.
- H2O + NAD(+) <-> H(+) + nicotinamide + ADP-D-ribose in the intracellular. NAD nucleosidase, mitochondrial (EC 3.2.2.5, 3.2.2.6, 3.5.1.-), encoded by BST1.
- H2O + NADP(+) <-> H(+) + nicotinamide + ADP-ribose 2'-phosphate in the intracellular. NADP+ glycohydrolase (EC 3.2.2.5, 3.2.2.6), encoded by BST1.
- H(+) + nicotinamide + alpha-D-ribose 1-phosphate(2-) <-> beta-nicotinamide D-riboside + phosphate in the intracellular. N-Ribosylnicotinamide:orthophosphate ribosyltransferase (EC 2.4.2.1), encoded by PNP.
- H2O + beta-nicotinamide D-ribonucleotide <-> beta-nicotinamide D-riboside + phosphate in the intracellular. Nicotinamide ribonucleotide phosphohydrolase (EC 3.1.3.5), encoded by NT5E or NT5C2 or NT5C1A or NT5C3A or NT5C or NT5C3B or NT5C1B or NT5M.
- H(+) + beta-nicotinamide D-ribonucleotide + ADP <-> beta-nicotinamide D-riboside + ATP in the intracellular. ATP:N-ribosylnicotinamide 5'-phosphotransferase (EC 2.7.1.22), encoded by NMRK2 or NMRK1.
- H(+) + nicotinamide + 5-phosphoribosyl diphosphate <-> diphosphate(3-) + beta-nicotinamide D-ribonucleotide in the intracellular. nicotinamide-D-ribonucleotide:diphosphate phospho-alpha-D-ribosyltransferase (EC 2.4.2.12), encoded by NAMPT.
- H(+) + nicotinate + 5-phosphoribosyl diphosphate <-> diphosphate(3-) + nicotinate beta-D-ribonucleotide in the intracellular. Nicotinate D-ribonucleotide:diphosphate phosphoribosyltransferase (EC 2.4.2.11), encoded by NAPRT.
- H(+) + diphosphate(3-) + AMP + NAD(+) <-> NH4(+) + ATP + deamido-NAD(2-) in the intracellular. deamido-NAD+:ammonia ligase (AMP-forming) (EC 6.3.1.5, 6.3.5.1), encoded by NADSYN1.
- S-adenosyl-L-homocysteine + 1-methylnicotinamide <-> S-adenosyl-L-methionine + nicotinamide in the intracellular. S-Adenosyl-L-methionine:nicotinamide N-methyltransferase (EC 2.1.1.1), encoded by LOC100913763.
- H(+) + NADP(+) + ADP <-> ATP + NAD(+) in the intracellular. ATP:NAD+ 2'-phosphotransferase (EC 2.7.1.23), encoded by NADK or NNT.
- NADPH + NAD(+) <-> NADH(2-) + NADP(+) in the intracellular. NADPH:NAD+ oxidoreductase (EC 1.6.1.1, 1.6.1.2), encoded by NNT or NADK.
- H2O + 1-methylnicotinamide + dioxygen <-> H(+) + hydrogen peroxide + N-methyl-6-pyridone-3-carboxamide in the intracellular. Aldehyde:oxygen oxidoreductase (EC 1.2.3.1), encoded by AOX1 or LOC100924119 or LOC100929481.
- H2O + 1-methylnicotinamide + dioxygen <-> H(+) + hydrogen peroxide + N-methyl-4-pyridone-3-carboxamide in the intracellular. Aldehyde:oxygen oxidoreductase (EC 1.2.3.1), encoded by AOX1 or LOC100924119 or LOC100929481.

Genes: BST1, NUDT12, ENPP3, ENPP1, QPRT, NT5E, NT5C2, NT5C1A, NT5C3A, NT5C, NT5C3B, NT5C1B, NT5M, NMRK2, NMRK1, PNP, NMNAT2, NMNAT1, NMNAT3, NADSYN1, NAPRT, NAMPT, LOC100913763, NADK, NNT, AOX1, LOC100924119, LOC100929481

Subsystem: Nicotinate and nicotinamide metabolism